Peptide metabolism in Fusobacterium nucleatum subsp. vincentii 3_1_36A2
Subsystem of AGORA 1.03 Fusobacterium nucleatum subsp. vincentii 3_1_36A2, a genome-scale metabolic model of Fusobacterium nucleatum subsp. vincentii 3_1_36A2. It holds 18 reactions and 3 genes.

- L-alanyl-L-aspartate + H2O <=> L-alanine + L-aspartate(1-) in the cytosol. Hydrolysis of L-alanyl-L-aspartate, encoded by 68766.4.peg.1380 or 68766.4.peg.1407 or 68766.4.peg.289.
- L-alanyl-L-glutamine + H2O <=> L-alanine + L-glutamine in the cytosol. Hydrolysis of L-alanyl-L-glutamine, encoded by 68766.4.peg.1380 or 68766.4.peg.1407 or 68766.4.peg.289.
- L-alanyl-L-glutamate + H2O <=> L-alanine + L-glutamate(1-) in the cytosol. Hydrolysis of L-alanyl-L-glutamate, encoded by 68766.4.peg.1380 or 68766.4.peg.1407 or 68766.4.peg.289.
- L-alanylglycine + H2O <=> L-alanine + Glycine in the cytosol. Hydrolysis of L-alanylglycine, encoded by 68766.4.peg.1380 or 68766.4.peg.1407 or 68766.4.peg.289.
- L-alanyl-L-histidine + H2O <=> L-alanine + L-histidine in the cytosol. Hydrolysis of L-alanyl-L-histidine, encoded by 68766.4.peg.1380 or 68766.4.peg.1407 or 68766.4.peg.289.
- L-alanyl-L-leucine + H2O <=> L-alanine + L-leucine in the cytosol. Hydrolysis of L-alanyl-L-leucine, encoded by 68766.4.peg.1380 or 68766.4.peg.1407 or 68766.4.peg.289.
- L-alanyl-L-threonine + H2O <=> L-alanine + L-threonine in the cytosol. Hydrolysis of L-alanyl-L-threonine, encoded by 68766.4.peg.1380 or 68766.4.peg.1407 or 68766.4.peg.289.
- H2O + L-methionyl-L-alanine <=> L-alanine + L-methionine in the cytosol. Hydrolysis of L-methionyl-L-alanine, encoded by 68766.4.peg.1407 or 68766.4.peg.289 or 68766.4.peg.1380.
- Glycyl-L-methionine + H2O <=> Glycine + L-methionine in the cytosol. Hydrolysis of Glycyl-L-methionine, encoded by 68766.4.peg.1380 or 68766.4.peg.1407 or 68766.4.peg.289.
- Glycyl-L-asparagine + H2O <=> L-asparagine + Glycine in the cytosol. Hydrolysis of Glycyl-L-asparagine, encoded by 68766.4.peg.1380 or 68766.4.peg.1407 or 68766.4.peg.289.
- Glycyl-L-aspartate + H2O <=> L-aspartate(1-) + Glycine in the cytosol. Hydrolysis of Glycyl-L-aspartate, encoded by 68766.4.peg.1380 or 68766.4.peg.1407 or 68766.4.peg.289.
- Glycyl-L-glutamine + H2O <=> L-glutamine + Glycine in the cytosol. Hydrolysis of Glycyl-L-glutamine, encoded by 68766.4.peg.1380 or 68766.4.peg.1407 or 68766.4.peg.289.
- Glycyl-L-glutamate + H2O <=> L-glutamate(1-) + Glycine in the cytosol. Hydrolysis of Glycyl-L-glutamate, encoded by 68766.4.peg.1380 or 68766.4.peg.1407 or 68766.4.peg.289.
- Glycylleucine + H2O <=> Glycine + L-leucine in the cytosol. Hydrolysis of Glycylleucine (EC 3.4.11.2), encoded by 68766.4.peg.1380 or 68766.4.peg.1407 or 68766.4.peg.289.
- Glycylphenylalanine + H2O <=> Glycine + L-phenylalanine in the cytosol. Hydrolysis of Glycylphenylalanine (EC 3.4.11.2, 3.4.13), encoded by 68766.4.peg.1380 or 68766.4.peg.1407 or 68766.4.peg.289.
- Glycylproline + H2O <=> Glycine + L-proline in the cytosol. Hydrolysis of Prolylglycine (EC 3.4.13.18), encoded by 68766.4.peg.1380 or 68766.4.peg.1407 or 68766.4.peg.289.
- Glycyl-L-tyrosine + H2O <=> Glycine + L-tyrosine in the cytosol. Hydrolysis of Glycyl-L-tyrosine, encoded by 68766.4.peg.1380 or 68766.4.peg.1407 or 68766.4.peg.289.
- Gly-Cys + H2O => L-cysteine + Glycine in the cytosol. Gly-Cys aminopeptidase, encoded by 68766.4.peg.1380 or 68766.4.peg.1407 or 68766.4.peg.289.